One subsystem of 1080_or_mb1_mdr_rdr_dp_mb2_lib_bz_fix (JorgeAEP/JorgeEspejel_MasterThesis), a genome-scale metabolic model of an organism or community that the file does not name: 131 reactions and 136 genes.
The model file names no subsystems; reactions are grouped by the subsystem or pathway that their identifiers have in BiGG, VMH, KEGG or MetaCyc, so a group may be only a fragment of its pathway.

1. 2-Inosose dehydratase, EC 4.2.1.44
   2-Inosose → D-2,3-Diketo 4-deoxy-epi-inositol + H2O  (cytosol)
   Genes: NOCFIE_00461
   Rhea 14065, 14066; KEGG R02782, R05659; MetaNetX MNXR137940

2. Arabinose-5-phosphate isomerase, EC 5.3.1.13
   D-Ribulose 5-phosphate ⇌ D-Arabinose 5-phosphate  (cytosol)
   Genes: NOCFIE_02957 or NOCFIE_03560
   Rhea 23104, 23105; KEGG R01530; MetaNetX MNXR95132

3. N-acetylmuramate 6-phosphate hydrolase, EC 4.2.1.126
   N-acetylmuramate 6-phosphate + H2O → N-Acetyl-D-glucosamine 6-phosphate + D-Lactate  (cytosol)
   Genes: NOCFIE_01579
   Rhea 26410, 26411; KEGG R08555; MetaNetX MNXR95273

4. N-acetylglucosamine-6-phosphate deacetylase, EC 3.5.1.25
   N-Acetyl-D-glucosamine 6-phosphate + H2O → Acetate + D-Glucosamine 6-phosphate  (cytosol)
   Genes: NOCFIE_00512 or NOCFIE_02964
   Rhea 22936, 22937; KEGG R02059; MetaNetX MNXR95528

5. Glucosamine-6-phosphate deaminase, EC 3.5.99.6
   D-Glucosamine 6-phosphate + H2O → D-Fructose 6-phosphate + Ammonium  (cytosol)
   Genes: NOCFIE_02327
   KEGG R00765; MetaNetX MNXR99905

6. D-fructose 6-phosphate phosphatase
   D-Fructose 6-phosphate + H2O → D-Fructose + Phosphate  (cytosol)
   Genes: NOCFIE_01427
   MetaNetX MNXR99077

7. Hexokinase (D-fructose:ATP), EC 2.7.1.1, 2.7.1.4
   ATP + D-Fructose → ADP + D-Fructose 6-phosphate + H+  (cytosol)
   Genes: NOCFIE_02275 or NOCFIE_02889
   KEGG R00867; MetaNetX MNXR100614

8. Mannitol-1-phosphate 5-dehydrogenase, EC 1.1.1.17
   D-Mannitol 1-phosphate + Nicotinamide adenine dinucleotide ⇌ D-Fructose 6-phosphate + H+ + Nicotinamide adenine dinucleotide - reduced  (cytosol)
   Rhea 19661, 19662; KEGG R02703; MetaNetX MNXR101311

9. Mannose-6-phosphate isomerase, EC 5.3.1.8
   D-Mannose 6-phosphate ⇌ D-Fructose 6-phosphate  (cytosol)
   Genes: NOCFIE_02265
   KEGG R01819; MetaNetX MNXR101382

10. Xylose isomerase, EC 5.3.1.5
   D-Glucose ⇌ D-Fructose  (cytosol)
   Genes: NOCFIE_01872
   Rhea 28546, 28547; KEGG R00307; MetaNetX MNXR105254

11. N-acetylmannosamine 6-phosphate epimerase, EC 5.1.3.9
   N-Acetyl-D-mannosamine 6-phosphate ⇌ N-Acetyl-D-glucosamine 6-phosphate  (cytosol)
   Genes: NOCFIE_01585 or NOCFIE_02994
   Rhea 25257, 25258; KEGG R02087; MetaNetX MNXR95804

12. N-Acetylneuraminate lyase, EC 4.1.3.3
   N-Acetylneuraminate → N-Acetyl-D-mannosamine + Pyruvate  (cytosol)
   Genes: NOCFIE_02984
   Rhea 23296, 23297; KEGG R01811; MetaNetX MNXR95296

13. N-acetyl-D-mannosamine kinase, EC 2.7.1.60
   N-Acetyl-D-mannosamine + ATP → N-Acetyl-D-mannosamine 6-phosphate + ADP + H+  (cytosol)
   Genes: NOCFIE_01586 or NOCFIE_02320 or NOCFIE_02995 or NOCFIE_04074 or NOCFIE_01422
   Rhea 25253, 25254; KEGG R02705; MetaNetX MNXR95805

14. 2-dehydro-3-deoxy-6-phosphogalactonate aldolase, EC 4.1.2.21, 4.1.2.55
   2-Dehydro-3-deoxy-D-galactonate 6-phosphate ⇌ Glyceraldehyde 3-phosphate + Pyruvate  (cytosol)
   Genes: NOCFIE_04300
   Rhea 24464, 24465; KEGG R01064; MetaNetX MNXR97220

15. Glyceraldehyde-3-phosphate phosphatase
   Glyceraldehyde 3-phosphate + H2O → D-Glyceraldehyde + Phosphate  (cytosol)
   Genes: NOCFIE_01427

16. Alcohol dehydrogenase (glycerol), EC 1.1.1.21, 1.1.1.72
   D-Glyceraldehyde + H+ + Nicotinamide adenine dinucleotide - reduced ⇌ Glycerol + Nicotinamide adenine dinucleotide  (cytosol)
   Genes: NOCFIE_01434 or NOCFIE_01567 or NOCFIE_03177 or NOCFIE_03625
   Rhea 30027, 30028; KEGG R01036; MetaNetX MNXR95709

17. Glycerol kinase, EC 2.7.1.30
   ATP + Glycerol → ADP + Glycerol 3-phosphate + H+  (cytosol)
   Genes: NOCFIE_01139 or NOCFIE_03644
   Rhea 21644, 21645; KEGG R00847; MetaNetX MNXR100348

18. Glycerol-3-phosphate dehydrogenase (NADP), EC 1.1.1.94
   Glycerol 3-phosphate + Nicotinamide adenine dinucleotide phosphate ⇌ Dihydroxyacetone phosphate + H+ + Nicotinamide adenine dinucleotide phosphate - reduced  (cytosol)
   Genes: NOCFIE_01958
   Rhea 11096, 11097; KEGG R00844; MetaNetX MNXR99877

19. Alkaline phosphatase, EC 3.1.3.1, 3.1.3.2
   Dihydroxyacetone phosphate + H2O → Dihydroxyacetone + Phosphate  (cytosol)
   Genes: NOCFIE_01427 or NOCFIE_01978 or NOCFIE_02555
   Rhea 51728, 51729; KEGG R01010; MetaNetX MNXR95764

20. Dihydroxyacetone phosphotransferase, EC 2.7.1.121
   Dihydroxyacetone + Phosphoenolpyruvate → Dihydroxyacetone phosphate + Pyruvate  (cytosol)
   Genes: NOCFIE_00142 or (NOCFIE_00142 and NOCFIE_02230) or (NOCFIE_00141 and NOCFIE_01420 and NOCFIE_02230)
   Rhea 18381, 18382; KEGG R01012; MetaNetX MNXR97364

21. Rhamnulose-1-phosphate aldolase, EC 4.1.2.19
   L-Rhamnulose 1-phosphate ⇌ Dihydroxyacetone phosphate + L-Lactaldehyde  (cytosol)
   Rhea 19689, 19690; KEGG R02263; MetaNetX MNXR104043

22. Tagatose-bisphosphate aldolase, EC 4.1.2.40
   D-Tagatose 1,6-biphosphate ⇌ Dihydroxyacetone phosphate + Glyceraldehyde 3-phosphate  (cytosol)
   Rhea 22948, 22949; KEGG R01069; MetaNetX MNXR104798

23. Lactaldehyde dehydrogenase, EC 1.2.1.22
   H2O + L-Lactaldehyde + Nicotinamide adenine dinucleotide → 2 H+ + L-Lactate + Nicotinamide adenine dinucleotide - reduced  (cytosol)
   Genes: NOCFIE_01257 or NOCFIE_03625
   Rhea 14277, 14278; KEGG R01446; MetaNetX MNXR101018

24. Lacaldehyde reductase (S-propane-1,2-diol forming), EC 1.1.1.77
   H+ + L-Lactaldehyde + Nicotinamide adenine dinucleotide - reduced ⇌ (S)-Propane-1,2-diol + Nicotinamide adenine dinucleotide  (cytosol)
   Genes: NOCFIE_00395
   Rhea 15933, 15934; KEGG R02258; MetaNetX MNXR95714

25. Methylisocitrate lyase, EC 4.1.3.30
   Methylisocitrate ⇌ Pyruvate + Succinate  (cytosol)
   Genes: NOCFIE_02839
   Rhea 16809, 16810; KEGG R00409; MetaNetX MNXR101415

26. Adenosine hydrolase, EC 3.2.2.1, 3.2.2.7, 3.2.2.8
   Adenosine + H2O → Adenine + D-Ribose  (cytosol)
   Genes: NOCFIE_00534 or NOCFIE_03642 or NOCFIE_03660
   Rhea 18669, 18670; KEGG R01245; MetaNetX MNXR95459

27. Ribokinase, EC 2.7.1.15
   ATP + D-Ribose → ADP + H+ + Alpha-D-Ribose 5-phosphate  (cytosol)
   Genes: NOCFIE_01639 or NOCFIE_02168 or NOCFIE_02326
   MetaNetX MNXR103431

28. Phosphopentomutase, EC 5.4.2.2, 5.4.2.7
   Alpha-D-Ribose 1-phosphate ⇌ Alpha-D-Ribose 5-phosphate  (cytosol)
   Genes: NOCFIE_01255 or NOCFIE_03667
   MetaNetX MNXR103115

29. Ribose 5-phosphate phosphatase
   H2O + Alpha-D-Ribose 5-phosphate → Phosphate + D-Ribose  (cytosol)
   Genes: NOCFIE_01427
   MetaNetX MNXR103410

30. Alcohol dehydrogenase (methanol), EC 1.1.1.244
   Methanol + Nicotinamide adenine dinucleotide ⇌ Formaldehyde + H+ + Nicotinamide adenine dinucleotide - reduced  (cytosol)
   Genes: NOCFIE_00395
   Rhea 19401, 19402; KEGG R00605; MetaNetX MNXR95708

31. Alcohol dehydrogenase (butanol), EC 1.1.1.-
   Butanol + Nicotinamide adenine dinucleotide ⇌ Butanal + H+ + Nicotinamide adenine dinucleotide - reduced  (cytosol)
   Genes: NOCFIE_00395 or NOCFIE_01434
   Rhea 33199, 33200; KEGG R03544; MetaNetX MNXR95728

32. Aldehyde dehydrogenase (butanal, NAD)
   Butanal + H2O + Nicotinamide adenine dinucleotide → Butyrate (n-C4:0) + 2 H+ + Nicotinamide adenine dinucleotide - reduced  (cytosol)
   Genes: NOCFIE_01257
   MetaNetX MNXR95755

33. Acetyl-CoA:butyrate-CoA transferase, EC 2.8.3.8
   Acetyl-CoA + Butyrate (n-C4:0) → Acetate + Butanoyl-CoA  (cytosol)
   Genes: NOCFIE_01353
   MetaNetX MNXR96217

34. Aldehyde dehydrogenase (phenylacetaldehyde, NAD), EC 1.2.1.39, 1.2.1.5
   H2O + Nicotinamide adenine dinucleotide + Phenylacetaldehyde ⇌ 2 H+ + Nicotinamide adenine dinucleotide - reduced + Phenylacetic acid  (cytosol)
   Genes: NOCFIE_01257 or NOCFIE_03037
   Rhea 21392, 21393; KEGG R02536; MetaNetX MNXR95743

35. Phenylacetate-CoA ligase, EC 6.2.1.30
   ATP + Coenzyme A + Phenylacetic acid → AMP + Phenylacetyl-CoA + Diphosphate  (cytosol)
   Rhea 20956, 20957; KEGG R02539; MetaNetX MNXR102315

36. Ring 1,2-phenylacetyl-CoA epoxidase (NADPH)
   H+ + Nicotinamide adenine dinucleotide phosphate - reduced + O2 + Phenylacetyl-CoA → H2O + Nicotinamide adenine dinucleotide phosphate + Ring 1,2-epoxyphenylacetyl-CoA  (cytosol)
   Genes: NOCFIE_01587
   MetaNetX MNXR102314

37. Ring 1,2-epoxyphenylacetyl-CoA isomerase (oxepin-CoA forming)
   Ring 1,2-epoxyphenylacetyl-CoA ⇌ 2-oxepin-2(3H)-ylideneacetyl-CoA  (cytosol)
   MetaNetX MNXR103993

38. Oxepin-CoA hydrolase/ 3-oxo-5,6-dehydrosuberyl-CoA semialdehyde dehydrogenase (NADP+)
   2-oxepin-2(3H)-ylideneacetyl-CoA + 2 H2O + Nicotinamide adenine dinucleotide phosphate → 3-oxo-5,6-dehydrosuberyl-CoA + 2 H+ + Nicotinamide adenine dinucleotide phosphate - reduced  (cytosol)
   Genes: NOCFIE_03473
   Rhea 34875, 34876; MetaNetX MNXR102240

39. 3-oxo-5,6-dehydrosuberyl-CoA thiolase, EC 2.3.1.223
   3-oxo-5,6-dehydrosuberyl-CoA + Coenzyme A → 2,3-dehydroadipyl-CoA + Acetyl-CoA  (cytosol)
   Genes: NOCFIE_01355
   Rhea 34439, 34440; MetaNetX MNXR102241

40. 2,3-dehydroadipyl-CoA hydratase, EC 4.2.1.17
   2,3-dehydroadipyl-CoA + H2O ⇌ (3S)-3-Hydroxyadipyl-CoA  (cytosol)
   Genes: NOCFIE_02357 or NOCFIE_04651
   Rhea 34863, 34864; MetaNetX MNXR97357

41. Acetyl-CoA:hexanoate-CoA transferase, EC 2.8.3.8
   Acetyl-CoA + Hexanoate (n-C6:0) → Acetate + Hexanoyl-CoA (n-C6:0CoA)  (cytosol)
   Genes: NOCFIE_01353
   MetaNetX MNXR100751

42. Allantoate amidohydrolase, EC 3.5.3.9
   Allantoate + 2 H2O + 2 H+ → CO2 + 2 Ammonium + (-)-Ureidoglycolate  (cytosol)
   Genes: NOCFIE_01621 or NOCFIE_03427
   Rhea 32279, 32280; MetaNetX MNXR95768

43. Altronate hydrolase, EC 4.2.1.7
   D-Altronate → 2-Dehydro-3-deoxy-D-gluconate + H2O  (cytosol)
   Genes: NOCFIE_02281
   Rhea 15957, 15958; KEGG R01540; MetaNetX MNXR138045

44. 2-dehydro-3-deoxygluconokinase, EC 2.7.1.178, 2.7.1.45
   2-Dehydro-3-deoxy-D-gluconate + ATP → 2-Dehydro-3-deoxy-D-gluconate 6-phosphate + ADP + H+  (cytosol)
   Genes: NOCFIE_01432 or NOCFIE_02326
   Rhea 14797, 14798; KEGG R01541; MetaNetX MNXR138209

45. Arginine deiminase, EC 3.5.3.6
   L-Arginine + H2O → L-Citrulline + Ammonium  (cytosol)
   Genes: NOCFIE_02111
   Rhea 19597, 19598; KEGG R00552; MetaNetX MNXR95941

46. 3,5-cyclic-nucleotide phosphodiesterase
   H2O + Cyclic diguanosine monophosphate → H+ + 5-Phosphoguanylyl(3->5)guanosine  (cytosol)
   Genes: NOCFIE_01182 or NOCFIE_01364 or NOCFIE_02535 or NOCFIE_02550 or NOCFIE_02790 or NOCFIE_03545 or NOCFIE_03933 or NOCFIE_04222
   MetaNetX MNXR96524

47. Cytidine hydrolase, EC 3.2.2.3, 3.2.2.8
   Cytidine + H2O → Cytosine + D-Ribose  (cytosol)
   Genes: NOCFIE_00534 or NOCFIE_01304 or NOCFIE_03660
   Rhea 27958, 27959; KEGG R02137; MetaNetX MNXR97040

48. 2-Deoxy-5-Keto-D-gluconate kinase, EC 2.7.1.92
   ATP + 2-Deoxy-5-keto-D-gluconic acid → ADP + 2-Deoxy-5-keto-D-gluconic acid 6-phosphate + H+  (cytosol)
   Genes: NOCFIE_00459 or NOCFIE_00463
   Rhea 13497, 13498; KEGG R05661; MetaNetX MNXR97071

49. 2-Deoxy-5-keto-D-gluconate 6-phosphate aldolase, EC 4.1.2.29
   2-Deoxy-5-keto-D-gluconic acid 6-phosphate → Dihydroxyacetone phosphate + Malonate semialdehyde  (cytosol)
   Rhea 13177, 13178; KEGG R05378; MetaNetX MNXR97072

50. 2,4-dihydroxyhept-2-ene-1,7-dioic acid aldolase, EC 4.1.2.52
   2,4-Dihydroxyhept-2-enedioate → Pyruvate + Succinic semialdehyde  (cytosol)
   Genes: NOCFIE_02973
   KEGG R01647; MetaNetX MNXR138233

51. 2,5-diketo-D-gluconate reductase
   2,5-diketo-D-gluconate + H+ + Nicotinamide adenine dinucleotide phosphate - reduced → 2-Dehydro-L-gulonate + Nicotinamide adenine dinucleotide phosphate  (cytosol)
   Genes: NOCFIE_00349 or NOCFIE_02495
   MetaNetX MNXR97489

52. 2-Dehydro-L-gulonate reductase to gluconate (NADPH)
   2-Dehydro-L-gulonate + H+ + Nicotinamide adenine dinucleotide phosphate - reduced → D-Gluconate + Nicotinamide adenine dinucleotide phosphate  (cytosol)
   MetaNetX MNXR94786

53. 5-keto-D-gluconate 5-reductase
   D-Gluconate + Nicotinamide adenine dinucleotide ⇌ 5-Dehydro-D-gluconate + H+ + Nicotinamide adenine dinucleotide - reduced  (cytosol)
   Genes: NOCFIE_03355 or NOCFIE_04040

54. 5-dehydro-D-gluconate reductase, EC 1.1.1.69
   5-Dehydro-D-gluconate + H+ + Nicotinamide adenine dinucleotide phosphate - reduced → D-Gluconate + Nicotinamide adenine dinucleotide phosphate  (cytosol)
   Genes: NOCFIE_02431 or NOCFIE_04040
   Rhea 23936, 23937; KEGG R01740; MetaNetX MNXR95065

55. Gluconokinase, EC 2.7.1.12
   ATP + D-Gluconate → 6-Phospho-D-gluconate + ADP + H+  (cytosol)
   Genes: NOCFIE_04039
   Rhea 19433, 19434; KEGG R01737; MetaNetX MNXR100390

56. Phosphogluconate phosphatase
   6-Phospho-D-gluconate + H2O → D-Gluconate + Phosphate  (cytosol)
   Genes: NOCFIE_01427

57. Deoxyribokinase, EC 2.7.1.15
   ATP + Deoxyribose → 2-Deoxy-D-ribose 5-phosphate + ADP + H+  (cytosol)
   Genes: NOCFIE_02326
   KEGG R02750; MetaNetX MNXR97781

58. Deoxyribose-phosphate aldolase, EC 4.1.2.4
   2-Deoxy-D-ribose 5-phosphate → Acetaldehyde + Glyceraldehyde 3-phosphate  (cytosol)
   Genes: NOCFIE_01258
   Rhea 12821, 12822; KEGG R01066; MetaNetX MNXR97787

59. Aldehyde dehydrogenase (acetaldehyde, NAD), EC 1.2.1.3, 1.2.1.5
   Acetaldehyde + H2O + Nicotinamide adenine dinucleotide → Acetate + 2 H+ + Nicotinamide adenine dinucleotide - reduced  (cytosol)
   Genes: NOCFIE_01257 or NOCFIE_01435 or NOCFIE_03625
   Rhea 25294, 25295; KEGG R00710; MetaNetX MNXR95749

60. Aldehyde dehydrogenase (acetaldehyde, NADP), EC 1.2.1.-, 1.2.1.4, 1.2.1.5
   Acetaldehyde + H2O + Nicotinamide adenine dinucleotide phosphate → Acetate + 2 H+ + Nicotinamide adenine dinucleotide phosphate - reduced  (cytosol)
   Genes: NOCFIE_01257 or NOCFIE_01435 or NOCFIE_02793
   Rhea 25298, 25299; KEGG R00711; MetaNetX MNXR95750

61. Phosphopentomutase 2 (deoxyribose), EC 5.4.2.7
   2-Deoxy-D-ribose 1-phosphate ⇌ 2-Deoxy-D-ribose 5-phosphate  (cytosol)
   Genes: NOCFIE_01255
   Rhea 25205, 25206; KEGG R02749; MetaNetX MNXR103116

62. D-fructose 1-phosphate phosphatase
   D-Fructose 1-phosphate + H2O → D-Fructose + Phosphate  (cytosol)
   Genes: NOCFIE_01427

63. Beta-fructofuranosidase, EC 3.2.1.26
   H2O + Sucrose 6-phosphate → D-Fructose + D-Glucose 6-phosphate  (cytosol)
   KEGG R03921; MetaNetX MNXR99590

64. Phosphoglucomutase, EC 5.4.2.2, 5.4.2.5, 5.4.2.8
   D-Glucose 1-phosphate ⇌ D-Glucose 6-phosphate  (cytosol)
   Genes: NOCFIE_01012 or NOCFIE_01427 or NOCFIE_03667
   KEGG R08639; MetaNetX MNXR102548

65. Alpha,alpha-trehalose-phosphate synthase (UDP-forming), EC 2.4.1.15
   D-Glucose 6-phosphate + UDPglucose → H+ + Alpha,alpha'-Trehalose 6-phosphate + UDP  (cytosol)
   Genes: NOCFIE_03421
   Rhea 18889, 18890; KEGG R00836, R06043; MetaNetX MNXR143415

66. Trehalose-phosphatase, EC 3.1.3.12
   H2O + Alpha,alpha'-Trehalose 6-phosphate → Phosphate + Trehalose  (cytosol)
   Genes: NOCFIE_03422
   Rhea 23420, 23421; KEGG R02778, R06228; MetaNetX MNXR104926

67. Maltose trehalose isomerase, EC 5.4.99.16
   Trehalose ⇌ Maltose  (cytosol)
   Rhea 15145, 15146; KEGG R01557, R06218; MetaNetX MNXR101757

68. Glycerol-2-phosphate phosphatase, EC 3.1.3.19
   Glycerol 2-phosphate + H2O → Glycerol + Phosphate  (cytosol)
   Genes: NOCFIE_02491
   Rhea 13105, 13106; KEGG R01043; MetaNetX MNXR99852

69. Galactarate dehydratase, EC 4.2.1.42
   D-Galactarate → 5-Dehydro-4-deoxy-D-glucarate + H2O  (cytosol)
   Genes: NOCFIE_01365
   Rhea 16005, 16006; KEGG R05608; MetaNetX MNXR99955

70. Galactonate dehydratase, EC 4.2.1.140, 4.2.1.6
   D-Galactonate → 2-Dehydro-3-deoxy-D-galactonate + H2O  (cytosol)
   Genes: NOCFIE_02687
   Rhea 18649, 18650; KEGG R03033; MetaNetX MNXR99957

71. 2-dehydro-3-deoxygalactonokinase, EC 2.7.1.178, 2.7.1.58
   2-Dehydro-3-deoxy-D-galactonate + ATP → 2-Dehydro-3-deoxy-D-galactonate 6-phosphate + ADP + H+  (cytosol)
   Genes: NOCFIE_04299
   Rhea 16525, 16526; KEGG R03387; MetaNetX MNXR97213

72. A-galactosidase (melibiose), EC 3.2.1.22
   H2O + Melibiose → D-Galactose + D-Glucose  (cytosol)
   Genes: NOCFIE_03478 or NOCFIE_03491
   MetaNetX MNXR138470

73. Galactokinase, EC 2.7.1.6
   ATP + D-Galactose ⇌ ADP + Alpha-D-Galactose 1-phosphate + H+  (cytosol)
   Rhea 13553, 13554; KEGG R01092; MetaNetX MNXR99985

74. UDPglucose--hexose-1-phosphate uridylyltransferase, EC 2.7.7.12
   Alpha-D-Galactose 1-phosphate + UDPglucose ⇌ D-Glucose 1-phosphate + UDPgalactose  (cytosol)
   Rhea 13989, 13990; KEGG R00955; MetaNetX MNXR143436

75. UDPglucose 4-epimerase, EC 5.1.3.2
   UDPglucose ⇌ UDPgalactose  (cytosol)
   Genes: NOCFIE_00918 or NOCFIE_02142 or NOCFIE_02284 or NOCFIE_02769 or NOCFIE_03095 or NOCFIE_04391
   Rhea 22168, 22169; KEGG R00291; MetaNetX MNXR143428

76. Gamma-glutamyl-gamma-aminobutyric acid hydrolase, EC 3.5.1.94
   Gamma-glutamyl-gamma aminobutyric acid + H2O → 4-Aminobutanoate + L-Glutamate  (cytosol)
   Genes: NOCFIE_02136 or NOCFIE_02904
   Rhea 19737, 19738; KEGG R07419; MetaNetX MNXR100114

77. Gamma glutamyl putrescine synthase, EC 6.3.1.11
   ATP + L-Glutamate + Putrescine → ADP + Gamma-glutamyl-putrescine + H+ + Phosphate  (cytosol)
   Genes: NOCFIE_02135
   MetaNetX MNXR100132

78. Gamma glutamyl putrescine oxidase
   Gamma-glutamyl-putrescine + H2O + O2 → Gamma-glutamyl-gamma-butyraldehyde + Hydrogen peroxide + Ammonium  (cytosol)
   Genes: NOCFIE_02134
   MetaNetX MNXR100131

79. Glycine transaminase, EC 2.6.1.4, 2.6.1.44
   L-Glutamate + Glyoxylate → 2-Oxoglutarate + Glycine  (cytosol)
   Genes: NOCFIE_00129
   Rhea 14089, 14090; KEGG R00372; MetaNetX MNXR100364

80. Glucarate dehydratase, EC 4.2.1.40
   D-Glucarate → 5-Dehydro-4-deoxy-D-glucarate + H2O  (cytosol)
   Genes: NOCFIE_03133
   Rhea 14573, 14574; KEGG R02752; MetaNetX MNXR100220

81. Galactitol-1-phosphate dehydrogenase, EC 1.1.1.251
   Galactitol 1-phosphate + Nicotinamide adenine dinucleotide ⇌ H+ + Nicotinamide adenine dinucleotide - reduced + D-Tagatose 6-phosphate  (cytosol)
   Genes: NOCFIE_00032
   KEGG R05571; MetaNetX MNXR100275

82. Glycolate oxidase
   Glycolate + Ubiquinone-8 → Glyoxylate + Ubiquinol-8  (cytosol)
   Genes: NOCFIE_04501
   MetaNetX MNXR100339

83. Glycolate oxidase
   Glycolate + Menaquinone 8 → Glyoxylate + Menaquinol 8  (cytosol)
   Genes: NOCFIE_04501
   MetaNetX MNXR100340

84. Glycolate oxidase
   2-Demethylmenaquinone 8 + Glycolate → 2-Demethylmenaquinol 8 + Glyoxylate  (cytosol)
   Genes: NOCFIE_04501
   MetaNetX MNXR100341

85. Glucuronate isomerase (D-glucuronate), EC 5.3.1.12
   D-Glucuronate ⇌ D-Fructuronate  (cytosol)
   Genes: NOCFIE_01150
   Rhea 13049, 13050; KEGG R01482; MetaNetX MNXR100468

86. Mannonate oxidoreductase, EC 1.1.1.57
   D-Mannonate + Nicotinamide adenine dinucleotide ⇌ D-Fructuronate + H+ + Nicotinamide adenine dinucleotide - reduced  (cytosol)
   Genes: NOCFIE_01433
   Rhea 15729, 15730; KEGG R02454; MetaNetX MNXR101389

87. Glucuronate isomerase (D-galacturonate), EC 5.3.1.12
   D-Galacturonate ⇌ D-Tagaturonate  (cytosol)
   Genes: NOCFIE_01150
   KEGG R01983; MetaNetX MNXR100469

88. Tagaturonate reductase, EC 1.1.1.58
   D-Altronate + Nicotinamide adenine dinucleotide ⇌ H+ + Nicotinamide adenine dinucleotide - reduced + D-Tagaturonate  (cytosol)
   Rhea 17813, 17814; KEGG R02555; MetaNetX MNXR104710

89. 3-phosphohydroxypyruvate phosphatase
   3-Phosphohydroxypyruvate + H2O → Hydroxypyruvate + Phosphate  (cytosol)
   Genes: NOCFIE_03458

90. Hydroxypyruvate isomerase, EC 5.3.1.22
   Hydroxypyruvate ⇌ 2-Hydroxy-3-oxopropanoate  (cytosol)
   Genes: NOCFIE_01905 or NOCFIE_02822
   Rhea 11952, 11953; KEGG R01394; MetaNetX MNXR100692

91. Tartronate semialdehyde reductase, EC 1.1.1.60
   2-Hydroxy-3-oxopropanoate + H+ + Nicotinamide adenine dinucleotide - reduced ⇌ (R)-Glycerate + Nicotinamide adenine dinucleotide  (cytosol)
   Genes: NOCFIE_02823
   Rhea 18845, 18846; KEGG R01745; MetaNetX MNXR100682

92. Hydroxypyruvate reductase (NADH), EC 1.1.1.26, 1.1.1.29, 1.1.1.81
   H+ + Hydroxypyruvate + Nicotinamide adenine dinucleotide - reduced → (R)-Glycerate + Nicotinamide adenine dinucleotide  (cytosol)
   Genes: NOCFIE_01236 or NOCFIE_01643 or NOCFIE_02694 or NOCFIE_03307
   Rhea 17905, 17906; KEGG R01388; MetaNetX MNXR100325

93. Hydroxypyruvate reductase (NADPH), EC 1.1.1.79, 1.1.1.81
   H+ + Hydroxypyruvate + Nicotinamide adenine dinucleotide phosphate - reduced → (R)-Glycerate + Nicotinamide adenine dinucleotide phosphate  (cytosol)
   Genes: NOCFIE_01236 or NOCFIE_01601 or NOCFIE_02694
   Rhea 18657, 18658; KEGG R01392; MetaNetX MNXR100336

94. Ketoinositol reductase
   2-Inosose + H+ + Nicotinamide adenine dinucleotide phosphate - reduced → Myo-Inositol + Nicotinamide adenine dinucleotide phosphate  (cytosol)
   Genes: NOCFIE_00464 or NOCFIE_02432
   MetaNetX MNXR100838

95. B-galactosidase, EC 3.2.1.108, 3.2.1.23
   H2O + Lactose → D-Galactose + D-Glucose  (cytosol)
   Genes: NOCFIE_00361 or NOCFIE_03017 or NOCFIE_04302
   Rhea 10076, 10077; KEGG R01100, R06114; MetaNetX MNXR101000

96. B-galactosidase, EC 3.2.1.108, 3.2.1.23
   H2O + Lactose → D-Galactose + D-Glucose  (periplasm)
   Rhea 10076, 10077; KEGG R01100, R06114; MetaNetX MNXR101000

97. 3-Methylbutanoyl-CoA:(acceptor) 2,3-oxidoreductase, EC 1.3.8.4, 1.3.8.7, 1.3.99.10
   Flavin adenine dinucleotide oxidized + Isovaleryl-CoA ⇌ Flavin adenine dinucleotide reduced + 3-Methylbut-2-enoyl-CoA  (cytosol)
   Rhea 12276, 12277; KEGG R04095; MetaNetX MNXR95318

98. Maltodextrin glucosidase (maltoheptaose), EC 3.2.1.20
   H2O + Maltoheptaose → D-Glucose + Maltohexaose  (cytosol)
   Genes: NOCFIE_02854
   MetaNetX MNXR101623

99. Maltodextrin glucosidase (maltohexaose), EC 3.2.1.20
   H2O + Maltohexaose → D-Glucose + Maltopentaose  (cytosol)
   Genes: NOCFIE_02854
   MetaNetX MNXR101622

100. Maltodextrin glucosidase (maltopentaose), EC 3.2.1.20, 3.2.1.74
   H2O + Maltopentaose → D-Glucose + Maltotetraose  (cytosol)
   Genes: NOCFIE_02854
   MetaNetX MNXR101621

101. Maltodextrin glucosidase (maltotetraose)
   H2O + Maltotetraose → D-Glucose + Maltotriose  (cytosol)
   Genes: NOCFIE_02854
   MetaNetX MNXR101620

102. Maltodextrin glucosidase (maltotriose), EC 3.2.1.20
   H2O + Maltotriose → D-Glucose + Maltose  (cytosol)
   Genes: NOCFIE_02854
   MetaNetX MNXR101619

103. Maltooligosyltrehalose synthase (maltotetraose)
   Maltotetraose → Maltosyltrehalose  (cytosol)
   Genes: NOCFIE_02603
   MetaNetX MNXR101711

104. Maltooligosyltrehalose trehalohydrolase (maltosyltrehalose)
   H2O + Maltosyltrehalose → Maltose + Trehalose  (cytosol)
   Genes: NOCFIE_00305
   MetaNetX MNXR101706

105. Maltooligosyltrehalose synthase (maltopentaose)
   Maltopentaose → Maltotriosyltrehalose  (cytosol)
   Genes: NOCFIE_02603
   MetaNetX MNXR101712

106. Maltooligosyltrehalose trehalohydrolase (maltotriosyltrehalose)
   H2O + Maltotriosyltrehalose → Maltotriose + Trehalose  (cytosol)
   Genes: NOCFIE_00305
   MetaNetX MNXR101707

107. Maltooligosyltrehalose synthase (maltohexaose)
   Maltohexaose → Maltotetraosyltrehalose  (cytosol)
   Genes: NOCFIE_02603
   MetaNetX MNXR101713

108. Maltooligosyltrehalose trehalohydrolase (maltotetraosyltrehalose)
   H2O + Maltotetraosyltrehalose → Maltotetraose + Trehalose  (cytosol)
   Genes: NOCFIE_00305
   MetaNetX MNXR101708

109. D-mannonate hydrolyase, EC 4.2.1.8
   D-Mannonate → 2-Dehydro-3-deoxy-D-gluconate + H2O  (cytosol)
   Genes: NOCFIE_03180 or NOCFIE_03360
   Rhea 20097, 20098; KEGG R05606; MetaNetX MNXR138624

110. Maltooligosyltrehalose synthase (maltoheptaose)
   Maltoheptaose → Maltopentaosyltrehalose  (cytosol)
   Genes: NOCFIE_02603
   MetaNetX MNXR101714

111. Maltooligosyltrehalose trehalohydrolase (maltopentaosyltrehalose)
   H2O + Maltopentaosyltrehalose → Maltopentaose + Trehalose  (cytosol)
   Genes: NOCFIE_00305
   MetaNetX MNXR101709

112. Phosphomannomutase, EC 5.4.2.8
   D-Mannose 1-phosphate ⇌ D-Mannose 6-phosphate  (cytosol)
   Genes: NOCFIE_01811 or NOCFIE_04058
   Rhea 11140, 11141; KEGG R01818; MetaNetX MNXR101729

113. Mannose 6-phosphate phosphatase
   H2O + D-Mannose 6-phosphate → D-Mannose + Phosphate  (cytosol)
   Genes: NOCFIE_01427
   Rhea 28554, 28555; MetaNetX MNXR101671

114. Hexokinase (D-mannose:ATP), EC 2.7.1.1, 2.7.1.7
   ATP + D-Mannose → ADP + H+ + D-Mannose 6-phosphate  (cytosol)
   Genes: NOCFIE_02889
   Rhea 11028, 11029; KEGG R01326; MetaNetX MNXR95795

115. L-rhamnose isomerase, EC 5.3.1.14
   L-Rhamnose ⇌ L-Rhamnulose  (cytosol)
   Genes: NOCFIE_00927
   Rhea 23160, 23161; KEGG R02437; MetaNetX MNXR104038

116. Rhamnulokinase, EC 2.7.1.5
   ATP + L-Rhamnulose → ADP + H+ + L-Rhamnulose 1-phosphate  (cytosol)
   Rhea 20117, 20118; KEGG R03014; MetaNetX MNXR104039

117. Sucrose hydrolyzing enzyme, EC 2.4.1.10, 2.4.1.4, 2.4.1.9, 3.2.1.10, 3.2.1.20, 3.2.1.26, 3.2.1.48
   H2O + Sucrose → D-Fructose + D-Glucose  (cytosol)
   Genes: NOCFIE_02854 or NOCFIE_03898
   KEGG R00801, R06087; MetaNetX MNXR104638

118. Uridine hydrolase, EC 3.2.2.3
   H2O + Uridine → D-Ribose + Uracil  (cytosol)
   Genes: NOCFIE_00534 or NOCFIE_01304 or NOCFIE_03660
   Rhea 15577, 15578; KEGG R01080; MetaNetX MNXR105161

119. Acyl-CoA dehydrogenase (pentanoyl-CoA)
   Flavin adenine dinucleotide oxidized + Pentanoyl-CoA ⇌ Flavin adenine dinucleotide reduced + Pent-2-enoyl-CoA  (cytosol)
   Rhea 43456, 43457; MetaNetX MNXR105196

120. Xylose isomerase, EC 5.3.1.5
   D-Xylose ⇌ D-Xylulose  (cytosol)
   Genes: NOCFIE_01872
   Rhea 22816, 22817; KEGG R01432; MetaNetX MNXR105253

121. Xylulokinase, EC 2.7.1.17
   ATP + D-Xylulose → ADP + H+ + D-Xylulose 5-phosphate  (cytosol)
   Genes: NOCFIE_01873 or NOCFIE_04557
   Rhea 10964, 10965; KEGG R01639; MetaNetX MNXR105255

122. L-ribulose-phosphate 4-epimerase, EC 5.1.3.4
   L-Ribulose 5-phosphate ⇌ D-Xylulose 5-phosphate  (cytosol)
   Rhea 22368, 22369; KEGG R05850; MetaNetX MNXR103434

123. L-xylulokinase, EC 2.7.1.53
   ATP + L-Xylulose → ADP + H+ + L-Xylulose 5-phosphate  (cytosol)
   Genes: NOCFIE_02634
   Rhea 18869, 18870; KEGG R01901; MetaNetX MNXR138925

124. L-xylulose 5-phosphate 3-epimerase, EC 5.-.-.-, 5.1.3.22
   L-Xylulose 5-phosphate → L-Ribulose 5-phosphate  (cytosol)
   Genes: NOCFIE_02435
   Rhea 18497, 18498; KEGG R03244; MetaNetX MNXR105224

125. Acetate-CoA ligase (ADP-forming), EC 6.2.1.13
   ATP + Coenzyme A + Propionate (n-C3:0) → ADP + Phosphate + Propanoyl-CoA  (cytosol)
   Genes: NOCFIE_03826
   MetaNetX MNXR95221

126. 2-methylcitrate synthase, EC 2.3.3.5
   H2O + Oxaloacetate + Propanoyl-CoA → 2-Methylcitrate + Coenzyme A + H+  (cytosol)
   Genes: NOCFIE_02840
   Rhea 23780, 23781; KEGG R00931; MetaNetX MNXR101417

127. 2-methylcitrate dehydratase, EC 4.2.1.79
   2-Methylcitrate → Cis-2-Methylaconitate + H2O  (cytosol)
   Genes: NOCFIE_00452
   Rhea 17725, 17726; KEGG R04424; MetaNetX MNXR101413

128. 2-methylisocitrate dehydratase, EC 4.2.1.99
   Cis-2-Methylaconitate + H2O ⇌ Methylisocitrate  (cytosol)
   Genes: NOCFIE_03025
   Rhea 17941, 17942; KEGG R04425; MetaNetX MNXR101580

129. Propanoyl-CoA:NADP+ 2-oxidoreductase, EC 1.3.1.-, 1.3.1.84
   Nicotinamide adenine dinucleotide phosphate + Propanoyl-CoA ⇌ H+ + Nicotinamide adenine dinucleotide phosphate - reduced + Propenoyl-CoA  (cytosol)
   Genes: NOCFIE_00731
   Rhea 26454, 26455; KEGG R00919; MetaNetX MNXR102415

130. Phosphate acetyltransferase, EC 2.3.1.222, 2.3.1.8
   Phosphate + Propanoyl-CoA → Coenzyme A + Propanoyl phosphate  (cytosol)
   Genes: NOCFIE_04239
   Rhea 28046, 28047; KEGG R00921; MetaNetX MNXR102416

131. Propionate kinase, EC 2.7.2.15
   ADP + Propanoyl phosphate ⇌ ATP + Propionate (n-C3:0)  (cytosol)
   Genes: NOCFIE_03422
   MetaNetX MNXR95897

Genes: NOCFIE_00461, NOCFIE_02431, NOCFIE_04040, NOCFIE_03355, NOCFIE_02957, NOCFIE_03560, NOCFIE_03826, NOCFIE_01579, NOCFIE_02984, NOCFIE_00534, NOCFIE_03642, NOCFIE_03660, NOCFIE_00512, NOCFIE_02964, NOCFIE_00395, NOCFIE_01434, NOCFIE_01567, NOCFIE_03177, NOCFIE_03625, NOCFIE_01257, NOCFIE_03037, NOCFIE_01435, NOCFIE_02793, NOCFIE_01427, NOCFIE_01978, NOCFIE_02555, NOCFIE_01621, NOCFIE_03427, NOCFIE_02281, NOCFIE_01585, NOCFIE_02994, NOCFIE_01586, NOCFIE_02320, NOCFIE_02995, NOCFIE_04074, NOCFIE_01422, NOCFIE_02111, NOCFIE_01353, NOCFIE_01182, NOCFIE_01364, NOCFIE_02535, NOCFIE_02550, NOCFIE_02790, NOCFIE_03545, NOCFIE_03933, NOCFIE_04222, NOCFIE_01304, NOCFIE_00459, NOCFIE_00463, NOCFIE_04299, NOCFIE_01432, NOCFIE_02326, NOCFIE_04300, NOCFIE_02357, NOCFIE_04651, NOCFIE_00142, NOCFIE_02230, NOCFIE_00141, NOCFIE_01420, NOCFIE_02973, NOCFIE_00349, NOCFIE_02495, NOCFIE_01258, NOCFIE_02491, NOCFIE_01958, NOCFIE_02327, NOCFIE_01365, NOCFIE_02687, NOCFIE_03478, NOCFIE_03491, NOCFIE_02136, NOCFIE_02904, NOCFIE_02134, NOCFIE_02135, NOCFIE_03133, NOCFIE_00032, NOCFIE_04501, NOCFIE_01139, NOCFIE_03644, NOCFIE_00129, NOCFIE_04039, NOCFIE_01150, NOCFIE_02889, NOCFIE_02275, NOCFIE_01905, NOCFIE_02822, NOCFIE_03458, NOCFIE_01236, NOCFIE_01643, NOCFIE_02694, NOCFIE_03307, NOCFIE_01601, NOCFIE_00464, NOCFIE_02432, NOCFIE_00361, NOCFIE_03017, NOCFIE_04302, NOCFIE_02265, NOCFIE_01433, NOCFIE_00452, NOCFIE_02839, NOCFIE_02840, NOCFIE_03025, NOCFIE_02854, NOCFIE_03180, NOCFIE_03360, NOCFIE_00305, NOCFIE_02603, NOCFIE_03473, NOCFIE_01355, NOCFIE_01587, NOCFIE_00731, NOCFIE_01012, NOCFIE_03667, NOCFIE_01811, NOCFIE_04058, NOCFIE_03422, NOCFIE_01255, NOCFIE_04239, NOCFIE_01639, NOCFIE_02168, NOCFIE_00927, NOCFIE_03898, NOCFIE_03421, NOCFIE_02823, NOCFIE_00918, NOCFIE_02142, NOCFIE_02284, NOCFIE_02769, NOCFIE_03095, NOCFIE_04391, NOCFIE_02435, NOCFIE_01872, NOCFIE_01873, NOCFIE_04557, NOCFIE_02634

Subsystem: Alternate Carbon Metabolism